One subsystem of Mycobacterium_fortuitum_subsp_fortuitum_DSM_46621 (opencobra/cobratoolbox), a genome-scale metabolic model of Mycolicibacterium fortuitum: 10 reactions and 14 genes.

- H2O + 2 ATP + Bicarbonate + L-glutamine => 2 H+ + phosphate + L-glutamate(1-) + 2 ADP + Carbamoyl phosphate in the cytosol. carbamoyl-phosphate synthase (glutamine-hydrolysing) (EC 6.3.5.5), encoded by 1214102.3.peg.1002 or 1214102.3.peg.1003.
- Carbamoyl phosphate + L-aspartate(1-) => H+ + phosphate + N-Carbamoyl-L-aspartate in the cytosol. aspartate carbamoyltransferase (EC 2.1.3.2), encoded by 1214102.3.peg.999.
- H2O + (S)-dihydroorotate <=> H+ + N-Carbamoyl-L-aspartate in the cytosol. dihydroorotase (EC 3.5.2.3), encoded by 1214102.3.peg.1000.
- H2O + ATP + L-glutamine + UTP => 2 H+ + phosphate + L-glutamate(1-) + ADP + CTP in the cytosol. CTP synthase (glutamine) (EC 6.3.4.2), encoded by 1214102.3.peg.2616.
- Ubiquinone-8 + (S)-dihydroorotate => Ubiquinol-8 + Orotate in the cytosol. dihydoorotic acid dehydrogenase (quinone8), encoded by g.25575.CDS.896.
- 5-Phospho-alpha-D-ribose 1-diphosphate + Orotate => Diphosphate + Orotidine 5'-phosphate in the cytosol. Orotidine-5'-phosphate pyrophosphate phosphoribosyltransferase, encoded by 1214102.3.peg.4179.
- H+ + Orotidine 5'-phosphate => CO2 + UMP in the cytosol. orotidine-5'-phosphate decarboxylase (EC 4.1.1.23), encoded by 1214102.3.peg.1004.
- Menaquinone 8 + (S)-dihydroorotate => Menaquinol 8 + Orotate in the cytosol. dihydroorotic acid (menaquinone-8), encoded by g.25575.CDS.896.
- Fumarate + (S)-dihydroorotate => Succinate + Orotate in the cytosol. Fumarate dependent DHORD (EC 1.3.98.1), encoded by 1214102.3.peg.396.
- alpha-D-Ribose 5-phosphate + uracil <=> H2O + Pseudouridine 5-phosphate in the cytosol. yUMP synthetase, encoded by (g.25575.CDS.5959 and g.25575.CDS.4670) or (unknown gene and g.25575.CDS.1197 and unknown gene and g.25575.CDS.2048 and g.25575.CDS.638 and unknown gene).

Genes: 1214102.3.peg.999, 1214102.3.peg.1002, 1214102.3.peg.1003, 1214102.3.peg.2616, g.25575.CDS.896, 1214102.3.peg.396, 1214102.3.peg.1000, 1214102.3.peg.1004, 1214102.3.peg.4179, g.25575.CDS.5959, g.25575.CDS.4670, g.25575.CDS.1197, g.25575.CDS.2048, g.25575.CDS.638

Subsystem: Pyrimidine synthesis